2,5-xylenol and 3,5-xylenol degradation in an organism or community that the file does not name
Subsystem of EL (cumbof/muODE), a genome-scale metabolic model of an organism or community that the file does not name. It holds 11 reactions and 4 genes.

- H2O + NADP + p-Hydroxybenzaldehyde ⇌ 2 H+ + NADPH + 4-Hydroxybenzoate in the cytosol. 4-Hydroxybenzaldehyde:NADP+ oxidoreductase (EC 1.2.1.96), encoded by CP001726_1_1834 or CP001726_1_2473.
- H2O + NADP + Benzaldehyde ⇌ 2 H+ + NADPH + Benzoate in the cytosol. benzaldehyde:NADP+ oxidoreductase (EC 1.2.1.7), encoded by CP001726_1_2473.
- NAD + 2-phenylethanol ⇌ H+ + NADH + alpha-Tolualdehyde in the cytosol. Phenylethylalcohol:NAD+ oxidoreductase (EC 1.1.1.1), encoded by CP001726_1_2472.
- D-Citramalate ⇌ H2O + Citraconate in the cytosol. (R)-2-Methylmalate hydro-lyase (EC 4.2.1.35), encoded by CP001726_1_584.
- NAD + Tyrosol ⇌ H+ + NADH + 4-Hydroxyphenylacetaldehyde in the cytosol. 4-Hydroxyphenylethanol:NAD+ oxidoreductase (EC 1.1.1.1), encoded by CP001726_1_2472.
- H2O + NADP + p-Tolualdehyde ⇌ 2 H+ + NADPH + Toluate in the cytosol. p-Methylbenzaldehyde:NADP+ oxidoreductase (EC 1.2.1.7), encoded by CP001726_1_2473.
- H2O + NAD + p-Tolualdehyde ⇌ 2 H+ + NADH + Toluate in the cytosol. Benzaldehyde dehydrogenase (EC 1.2.1.7), encoded by CP001726_1_2473.
- H2O + NADP + o-Tolualdehyde ⇌ 2 H+ + NADPH + o-Toluate in the cytosol. rxn03934 (EC 1.2.1.7), encoded by CP001726_1_2473.
- H2O + NADP + m-Tolualdehyde ⇌ 2 H+ + NADPH + m-toluate in the cytosol. rxn03935 (EC 1.2.1.7), encoded by CP001726_1_2473.
- H2O + NAD + m-Tolualdehyde ⇌ 2 H+ + NADH + m-toluate in the cytosol. Benzaldehyde dehydrogenase (EC 1.2.1.7), encoded by CP001726_1_2473.
- H2O + NADP + 3-Hydroxybenzaldehyde ⇌ 2 H+ + NADPH + 3-Hydroxybenzoate in the cytosol. 3-hydroxybenzaldehyde:NADP+ oxidoreductase (EC 1.2.1.7), encoded by CP001726_1_2473.